One subsystem of AGORA2 Streptococcus agalactiae GB00887, a genome-scale metabolic model of Streptococcus agalactiae GB00887, version 2.01: 60 reactions and 33 genes.

1. R07384
   CMP + 2 H+ + Plasmenylethanolamine ⇌ 1-Alkenyl-2-acylglycerol + CDP-ethanolamine(1-)  (cytosol)
   Genes: SAG0345_RS119600 or WP_000480019.1

2. CDP-glycerol polyglycerophosphate glycerophosphotransferase
   N-Acetyl-beta-D-mannosaminyl-1,4-N-acetyl-D- glucosaminyldiphosphoundecaprenol + 45 CDPglycerol ⇌ 45 CMP + 45 H+ + Prenol-45n teichoic acid  (cytosol)

3. D-alanine-polyphosphoribitol ligase
   45 D-alanine + 45 ATP + Prenol-45n teichoic acid → 45 AMP + 45 H2O + 45 Diphosphate + Prenol-45n teichoic acid-alanine substituted  (cytosol)
   Genes: SAG0345_RS119135 and (dltC or SAG0345_RS119145) and SAG0345_RS119150 and SAG0345_RS119140

4. Teichoic acid D-alanine substituted export
   Peptidoglycan polymer (n-1 subunits) + Prenol-45n teichoic acid-alanine substituted ⇌ glycerol teichoic acid (n=45), linked, D-ala substituted + Undecaprenyl phosphate  (cytosol)

5. UDP-N-acetylglucosamine:undecaprenylphosphate N-acetylglucosamine -1-phosphate transferase, EC 2.7.8.33
   UDP-N-acetyl-alpha-D-glucosamine(2-) + Undecaprenyl phosphate → UMP + Undecaprenyl diphospho N-acetyl-glucosamine  (cytosol)
   Genes: SAG0345_RS110610

6. Minor teichoic acid synthesis (n=30)
   H2O + 30 UDP-N-acetyl-D-galactosamine(2-) + 30 UDPglucose ⇌ minor teichoic acid (acetylgalactosamine glucose phosphate, n=30) + 30 UDP + 30 UMP  (cytosol)

7. phospho-N-acetylmuramoyl-pentapeptide-transferase (gamma-glutamate), EC 2.7.8.13
   UDP-N-acetylmuramoyl-L-alanyl-gamma-D-glutamyl-L-lysyl-D-alanyl-D-alanine + Undecaprenyl phosphate → Undecaprenyl-diphospho-N-acetylmuramoyl-L-alanyl-gamma-D-glutamyl-L-lysyl-D-alanyl-D-alanine + UMP  (cytosol)
   Genes: WP_000480019.1 or SAG0345_RS119600

8. UDP-N-acetylglucosamine-N-acetylmuramyl-(pentapeptide)pyrophosphoryl-undecaprenol N-acetylglucosamine transferase, EC 2.4.1.227
   Undecaprenyl-diphospho-N-acetylmuramoyl-L-alanyl-gamma-D-glutamyl-L-lysyl-D-alanyl-D-alanine + UDP-N-acetyl-alpha-D-glucosamine(2-) → H+ + Undecaprenyl-diphospho-N-acetylmuramoyl-(N-acetylglucosamine)-L-alanyl-gamma-D-glutamyl-L-lysyl-D-alanyl-D-alanine + UDP  (cytosol)
   Genes: SAG0345_RS112430 or QOR44_RS02635

9. glutamine synthetase (uaaGgla), EC 6.3.1.2
   ATP + Ammonium + Undecaprenyl-diphospho-N-acetylmuramoyl-(N-acetylglucosamine)-L-alanyl-gamma-D-glutamyl-L-lysyl-D-alanyl-D-alanine → ADP + H+ + phosphate + Undecaprenyl-diphospho-N-acetylmuramoyl-(N-acetylglucosamine)-L-alanyl-D-isoglutaminyl-L-lysyl-D-alanyl-D-alanine  (cytosol)
   Genes: SAG0345_RS119270

10. phospho-N-acetylmuramoyl-pentapeptide-transferase (meso-2,6-diaminopimelate), EC 2.7.8.13
   Undecaprenyl phosphate + UDP-N-acetylmuramoyl-L-alanyl-D-glutamyl-meso-2,6-diaminopimeloyl-D-alanyl-D-alanine → Undecaprenyl-diphospho-N-acetylmuramoyl-L-alanyl-D-glutamyl-meso-2,6-diaminopimeloyl-D-alanyl-D-alanine + UMP  (cytosol)
   Genes: SAG0345_RS119600 or WP_000480019.1

11. UDP-N-acetylglucosamine-N-acetylmuramyl-(pentapeptide)pyrophosphoryl-undecaprenol N-acetylglucosamine transferase, EC 2.4.1.227
   UDP-N-acetyl-alpha-D-glucosamine(2-) + Undecaprenyl-diphospho-N-acetylmuramoyl-L-alanyl-D-glutamyl-meso-2,6-diaminopimeloyl-D-alanyl-D-alanine → H+ + Undecaprenyl-diphospho-N-acetylmuramoyl-(N-acetylglucosamine)-L-ala-D-glu-meso-2,6-diaminopimeloyl-D-ala-D-ala + UDP  (cytosol)
   Genes: SAG0345_RS112430 or QOR44_RS02635

12. glutamine synthetase (uaagmda), EC 6.3.1.2
   ATP + Ammonium + Undecaprenyl-diphospho-N-acetylmuramoyl-(N-acetylglucosamine)-L-ala-D-glu-meso-2,6-diaminopimeloyl-D-ala-D-ala → ADP + H+ + phosphate + Undecaprenyl-diphospho-N-acetylmuramoyl-(N-acetylglucosamine)-L-alanyl-D-glutaminyl-meso-2,6-diaminopimeloyl-D-alanyl-D-alanine  (cytosol)
   Genes: SAG0345_RS119270

13. Peptidoglycan subunit synthesis
   Peptidoglycan polymer (n-1 subunits) + H+ + Undecaprenyl-diphospho-N-acetylmuramoyl-(N-acetylglucosamine)-L-ala-D-glu-meso-2,6-diaminopimeloyl-D-ala-D-ala → Peptidoglycan polymer (n subunits) + CO2 + Undecaprenyl diphosphate  (cytosol)
   Genes: SAG0345_RS115915 or SAG0345_RS119650 or SAG0345_RS111775

14. undecaprenyl-diphosphatase, EC 3.6.1.27
   H2O + Undecaprenyl diphosphate → H+ + phosphate + Undecaprenyl phosphate  (cytosol)
   Genes: WP_000905327.1 or SAG0345_RS110620

15. Teichoic acid glucose substituted export
   Peptidoglycan polymer (n-1 subunits) + Prenol-45n teichoic acid-glucose substituted ⇌ glycerol teichoic acid (n=45), linked, glucose substituted + Undecaprenyl phosphate  (cytosol)

16. Teichoic acid unsubstituted export
   Peptidoglycan polymer (n-1 subunits) + Prenol-45n teichoic acid ⇌ glycerol teichoic acid (n=45), linked, unsubstituted + Undecaprenyl phosphate  (cytosol)

17. Polyglycerol-phosphate alpha-glucosyltransferase
   Prenol-45n teichoic acid + 45 UDPglucose ⇌ 45 H+ + Prenol-45n teichoic acid-glucose substituted + 45 UDP  (cytosol)

18. Ethanolamine ammonia-lyase, EC 4.3.1.7
   Ethanolamine → Acetaldehyde + Ammonium  (cytosol)
   Genes: WP_000893937.1 or SAG0345_RS117255

19. glucosamine-1-phosphate N-acetyltransferase, EC 2.3.1.157
   Acetyl-CoA + D-Glucosamine 1-phosphate → N-Acetyl-D-glucosamine 1-phosphate + CoA + H+  (cytosol)
   Genes: 1154936.3.1418_5_4.peg

20. glutamine synthetase (uaaAgld), EC 6.3.1.2
   ATP + Ammonium + Undecaprenyl-diphospho-N-acetylmuramoyl-(N-acetylglucosamine)-L-alanyl-D-glutamyl-L-lysyl-D-alanyl-D-alanine → ADP + H+ + phosphate + Undecaprenyl-diphospho-N-acetylmuramoyl-(N-acetylglucosamine)-L-alanyl-D-glutaminyl-L-lysyl-D-alanyl-D-alanine  (cytosol)
   Genes: SAG0345_RS119270

21. Hexadecanoyl(palmitoyl)-glycerol-3-phosphate O-acyltransferase
   Glycerol 3-phosphate + fa6coa,Iso-C16:0 CoA Isohexadecanoyl-CoA ⇌ 1-hexadecanoyl-sn-glycerol 3-phosphate + CoA  (cytosol)
   Genes: WP_001021319.1 or (SAG0345_RS117385 and SAG0345_RS117620)

22. isoheptadecanoyl-UDP-glucosyltransferase (monoglucosyl)
   1,2-Diisoheptadecanoyl-sn-glycerol + UDPglucose ⇌ H+ + Monoglucosyl-1,2 diisoheptadecanoylglycerol + UDP  (cytosol)

23. isoheptadecanoyl-UDP-glucosyltransferase (diglucosyl)
   Monoglucosyl-1,2 diisoheptadecanoylglycerol + UDPglucose ⇌ Diglucosyl-1,2 diisoheptadecanoylglycerol + H+ + UDP  (cytosol)

24. isoheptadecanoyl-lipoteichoic acid synthesis (n=24), linked, unsubstituted, EC 2.7.8.12
   24 CDPglycerol + Diglucosyl-1,2 diisoheptadecanoylglycerol ⇌ 24 CMP + 24 H+ + Isoheptadecanoyllipoteichoic acid (n=24), linked, unsubstituted  (cytosol)

25. Isoheptadecanoyl-lipoteichoic acid synthesis n=24 linked glucose substituted
   Isoheptadecanoyllipoteichoic acid (n=24), linked, unsubstituted + 24 UDPglucose ⇌ 24 H+ + Isoheptadecanoyllipoteichoic acid (n=24), linked, glucose substituted + 24 UDP  (cytosol)

26. Isoheptadecanoyl-lipoteichoic acid synthesis n=24 unlinked D-alanine substituted
   24 D-alanine + 24 ATP + Isoheptadecanoyllipoteichoic acid (n=24), linked, unsubstituted → 24 AMP + 24 H2O + Isoheptadecanoyllipoteichoic acid (n=24), linked, D-alanine substituted + 24 Diphosphate  (cytosol)
   Genes: SAG0345_RS119150

27. isoheptadecanoyl-lipoteichoic acid synthesis (n=24), linked, N-acetylglucosamine substituted, EC 2.7.8.-
   Isoheptadecanoyllipoteichoic acid (n=24), linked, unsubstituted + 24 UDP-N-acetyl-alpha-D-glucosamine(2-) ⇌ 24 H+ + Isoheptadecanoyllipoteichoic acid (n=24), linked, N-acetyl-D-glucosamine + 24 UDP  (cytosol)
   Genes: SAG0345_RS110610

28. phosphoglucosamine mutase, EC 5.4.2.10
   D-Glucosamine 1-phosphate ⇌ D-Glucosamine 6-phosphate  (cytosol)
   Genes: 1154936.3.525_3.peg

29. Stearoyl-glycerol-3-phosphate O-acyltransferase
   Glycerol 3-phosphate + Stearoyl-CoA (n-C18:0CoA) → 1-octadecanoyl-sn-glycerol 3-phosphate + CoA  (cytosol)
   Genes: WP_001021319.1 or (SAG0345_RS117385 and SAG0345_RS117620)

30. Stearoyl-UDP-glucosyltransferase monoglucosyl
   1,2-Diacyl-sn-glycerol (dioctadecanoyl, n-C18:0) + UDPglucose → H+ + Monoglucosyl-1,2 distearoylglycerol + UDP  (cytosol)

31. Stearoyl-UDP-glucosyltransferase diglucosyl
   Monoglucosyl-1,2 distearoylglycerol + UDPglucose → Diglucosyl-1,2 distearoylglycerol + H+ + UDP  (cytosol)

32. stearoyl-lipoteichoic acid synthesis (n=24), linked, unsubstituted, EC 2.7.8.12
   24 CDPglycerol + Diglucosyl-1,2 distearoylglycerol ⇌ 24 CMP + 24 H+ + Stearoyllipoteichoic acid (n=24), linked, unsubstituted  (cytosol)

33. Stearoyl-lipoteichoic acsd synthesis n=24 linked glucose substituted
   Stearoyllipoteichoic acid (n=24), linked, unsubstituted + 24 UDPglucose ⇌ 24 H+ + Stearoyllipoteichoic acid (n=24), linked, glucose substituted + 24 UDP  (cytosol)

34. Stearoyl-lipoteichoic acid synthesis n=24 unlinked D-alanine substituted
   24 D-alanine + 24 ATP + Stearoyllipoteichoic acid (n=24), linked, unsubstituted → 24 AMP + 24 H2O + 24 Diphosphate + Stearoyllipoteichoic acid (n=24), linked, D-alanine substituted  (cytosol)
   Genes: SAG0345_RS119150

35. stearoyl-lipoteichoic acid synthesis (n=24), linked, N-acetylglucosamine substituted, EC 2.7.8.-
   Stearoyllipoteichoic acid (n=24), linked, unsubstituted + 24 UDP-N-acetyl-alpha-D-glucosamine(2-) ⇌ 24 H+ + Stearoyllipoteichoic acid (n=24), linked, N-acetyl-D-glucosamine + 24 UDP  (cytosol)
   Genes: SAG0345_RS110610

36. Tetradecanoyl-CoA(myristoyl)-glycerol-3-phosphate O-acyltransferase
   Glycerol 3-phosphate + Tetradecanoyl-CoA (n-C14:0CoA) ⇌ 1-tetradecanoyl-sn-glycerol 3-phosphate + CoA  (cytosol)
   Genes: WP_001021319.1 or (SAG0345_RS117385 and SAG0345_RS117620)

37. DTDP-4-Dehydrorhamnose 3, 5-Epimerase, EC 5.1.3.13
   dTDP-4-dehydro-6-deoxy-alpha-D-glucose(2-) → dTDP-4-dehydro-6-deoxy-L-mannose(2-)  (cytosol)
   Genes: SAG0345_RS119930 or WP_000139165.1

38. anteisoheptadecanoyl-lipoteichoic acid synthesis (n=24), linked, unsubstituted, EC 2.7.8.12
   24 CDPglycerol + Diglucosyl-1,2 dianteisoheptadecanoylglycerol ⇌ Anteisoheptadecanoyllipoteichoic acid (n=24), linked, unsubstituted + 24 CMP + 24 H+  (cytosol)

39. Anteisoheptadecanoyl-lipoteichoic acid synthesis n=24 linked glucose substituted
   Anteisoheptadecanoyllipoteichoic acid (n=24), linked, unsubstituted + 24 UDPglucose ⇌ Anteisoheptadecanoyllipoteichoic acid (n=24), linked, glucose substituted + 24 H+ + 24 UDP  (cytosol)

40. Anteisoheptadecanoyl-lipoteichoic acid synthesis n=24 unlinked D-alanine substituted
   Anteisoheptadecanoyllipoteichoic acid (n=24), linked, unsubstituted + 24 D-alanine + 24 ATP → Anteisoheptadecanoyllipoteichoic acid (n=24), linked, D-alanine substituted + 24 AMP + 24 H2O + 24 Diphosphate  (cytosol)
   Genes: SAG0345_RS119150

41. anteisoheptadecanoyl-lipoteichoic acid synthesis (n=24), linked, N-acetylglucosamine substituted, EC 2.7.8.-
   Anteisoheptadecanoyllipoteichoic acid (n=24), linked, unsubstituted + 24 UDP-N-acetyl-alpha-D-glucosamine(2-) ⇌ Anteisoheptadecanoyllipoteichoic acid (n=24), linked, N-acetyl-D-glucosamine + 24 H+ + 24 UDP  (cytosol)
   Genes: SAG0345_RS110610

42. Myristoyl-lipoteichoic acid synthesis n=24 unlinked D-alanine substituted
   24 D-alanine + 24 ATP + Myristoyllipoteichoic acid (n=24), linked, unsubstituted → 24 AMP + 24 H2O + Myristoyllipoteichoic acid (n=24), linked, D-alanine substituted + 24 Diphosphate  (cytosol)
   Genes: SAG0345_RS119150

43. Palmitoyl-lipoteichoic acid synthesis n=24 unlinked D-alanine substituted
   24 D-alanine + 24 ATP + Palmitoyllipoteichoic acid (n=24), linked, unsubstituted → 24 AMP + 24 H2O + Palmitoyllipoteichoic acid (n=24), linked, D-alanine substituted + 24 Diphosphate  (cytosol)
   Genes: SAG0345_RS119150

44. Anteisopentadecanoyl-lipoteichoic acid synthesis n=24 unlinked D-alanine substituted
   Anteisopentadecanoyllipoteichoic acid (n=24), linked, unsubstituted + 24 D-alanine + 24 ATP → Anteisopentadecanoyllipoteichoic acid (n=24), linked, D-alanine substituted + 24 AMP + 24 H2O + 24 Diphosphate  (cytosol)
   Genes: SAG0345_RS119150

45. Isotetradecanoyl-lipoteichoic acid synthesis n=24 unlinked D-alanine substituted
   24 D-alanine + 24 ATP + Isotetradecanoyllipoteichoic acid (n=24), linked, unsubstituted → 24 AMP + 24 H2O + Isotetradecanoyllipoteichoic acid (n=24), linked, D-alanine substituted + 24 Diphosphate  (cytosol)
   Genes: SAG0345_RS119150

46. Isopentadecanoyl-lipoteichoic acid synthesis n=24 unlinked D-alanine substituted
   24 D-alanine + 24 ATP + Isopentadecanoyllipoteichoic acid (n=24), linked, unsubstituted → 24 AMP + 24 H2O + Isopentadecanoyllipoteichoic acid (n=24), linked, D-alanine substituted + 24 Diphosphate  (cytosol)
   Genes: SAG0345_RS119150

47. Isohexadecanoyl-lipoteichoic acid synthesis n=24 unlinked D-alanine substituted
   24 D-alanine + 24 ATP + Isohexadecanoyllipoteichoic acid (n=24), linked, unsubstituted → 24 AMP + 24 H2O + Isohexadecanoyllipoteichoic acid (n=24), linked, D-alanine substituted + 24 Diphosphate  (cytosol)
   Genes: SAG0345_RS119150

48. myristoyl-lipoteichoic acid synthesis (n=24), linked, N-acetylglucosamine substituted, EC 2.7.8.-
   Myristoyllipoteichoic acid (n=24), linked, unsubstituted + 24 UDP-N-acetyl-alpha-D-glucosamine(2-) ⇌ 24 H+ + Myristoyllipoteichoic acid (n=24), linked, N-acetyl-D-glucosamine + 24 UDP  (cytosol)
   Genes: SAG0345_RS110610

49. palmitoyl-lipoteichoic acid synthesis (n=24), linked, N-acetylglucosamine substituted, EC 2.7.8.-
   Palmitoyllipoteichoic acid (n=24), linked, unsubstituted + 24 UDP-N-acetyl-alpha-D-glucosamine(2-) ⇌ 24 H+ + Palmitoyllipoteichoic acid (n=24), linked, N-acetyl-D-glucosamine + 24 UDP  (cytosol)
   Genes: SAG0345_RS110610

50. anteisopentadecanoyl-lipoteichoic acid synthesis (n=24), linked, N-acetylglucosamine substituted, EC 2.7.8.-
   Anteisopentadecanoyllipoteichoic acid (n=24), linked, unsubstituted + 24 UDP-N-acetyl-alpha-D-glucosamine(2-) ⇌ Anteisopentadecanoyllipoteichoic acid (n=24), linked, N-acetyl-D-glucosamine + 24 H+ + 24 UDP  (cytosol)
   Genes: SAG0345_RS110610

51. isotetradecanoyl-lipoteichoic acid synthesis (n=24), linked, N-acetylglucosamine substituted, EC 2.7.8.-
   Isotetradecanoyllipoteichoic acid (n=24), linked, unsubstituted + 24 UDP-N-acetyl-alpha-D-glucosamine(2-) ⇌ 24 H+ + Isotetradecanoyllipoteichoic acid (n=24), linked, N-acetyl-D-glucosamine + 24 UDP  (cytosol)
   Genes: SAG0345_RS110610

52. isopentadecanoyl-lipoteichoic acid synthesis (n=24), linked, N-acetylglucosamine substituted, EC 2.7.8.-
   Isopentadecanoyllipoteichoic acid (n=24), linked, unsubstituted + 24 UDP-N-acetyl-alpha-D-glucosamine(2-) ⇌ 24 H+ + Isopentadecanoyllipoteichoic acid (n=24), linked, N-acetyl-D-glucosamine + 24 UDP  (cytosol)
   Genes: SAG0345_RS110610

53. isohexadecanoyl-lipoteichoic acid synthesis (n=24), linked, N-acetylglucosamine substituted, EC 2.7.8.-
   Isohexadecanoyllipoteichoic acid (n=24), linked, unsubstituted + 24 UDP-N-acetyl-alpha-D-glucosamine(2-) ⇌ 24 H+ + Isohexadecanoyllipoteichoic acid (n=24), linked, N-acetyl-D-glucosamine + 24 UDP  (cytosol)
   Genes: SAG0345_RS110610

54. UDP-N-acetylenolpyruvoylglucosamine reductase, EC 1.1.1.158
   H+ + NADPH + UDP-N-acetyl-3-O-(1-carboxyvinyl)-D-glucosamine → NADP+ + UDP-N-acetylmuramate  (cytosol)
   Genes: SAG0345_RS115370 or murB

55. UDP-N-acetylmuramoyl-L-alanine synthetase, EC 6.3.2.8
   L-alanine + ATP + UDP-N-acetylmuramate → ADP + H+ + phosphate + UDP-N-acetylmuramoyl-L-alanine  (cytosol)
   Genes: SAG0345_RS113775

56. UDP-N-acetylmuramoyl-L-alanyl-D-glutamate synthetase, EC 6.3.2.9
   ATP + D-Glutamate + UDP-N-acetylmuramoyl-L-alanine → ADP + H+ + phosphate + UDP-N-acetylmuramoyl-L-alanyl-D-glutamate  (cytosol)
   Genes: WP_000849675.1 or SAG0345_RS112425

57. UDP-N-acetylmuramoyl-L-alanyl-D-glutamate:L-lysine ligase
   ATP + L-lysine + UDP-N-acetylmuramoyl-L-alanyl-D-glutamate ⇌ ADP + H+ + phosphate + UDP-N-acetylmuramoyl-L-alanyl-alpha-D-glutamyl-L-lysine  (cytosol)
   Genes: WP_000412417.1 or SAG0345_RS116740

58. UDP-N-acetylmuramoyl-L-alanyl-D-glutamyl-meso-2,6-diaminopimelate synthetase, EC 6.3.2.13
   meso-2,6-Diaminoheptanedioate + ATP + UDP-N-acetylmuramoyl-L-alanyl-D-glutamate → ADP + H+ + phosphate + UDP-N-acetylmuramoyl-L-alanyl-D-gamma-glutamyl-meso-2,6-diaminopimelate  (cytosol)

59. UDP-N-acetylmuramoyl-L-alanyl-D-glutamyl-meso-2,6-diaminopimeloyl-D-alanyl-D-alanine synthetase, EC 6.3.2.15
   D-Alanyl-D-alanine + ATP + UDP-N-acetylmuramoyl-L-alanyl-D-gamma-glutamyl-meso-2,6-diaminopimelate → ADP + H+ + phosphate + UDP-N-acetylmuramoyl-L-alanyl-D-glutamyl-meso-2,6-diaminopimeloyl-D-alanyl-D-alanine  (cytosol)

60. Undecaprenyl diphosphate synthase, EC 2.5.1.31
   Farnesyl diphosphate + 8 Isopentenyl diphosphate → 8 Diphosphate + Undecaprenyl diphosphate  (cytosol)
   Genes: SAG0345_RS111040

Genes: SAG0345_RS110610, SAG0345_RS119135, dltC, SAG0345_RS119145, SAG0345_RS119150, SAG0345_RS119140, WP_000412417.1, SAG0345_RS116740, SAG0345_RS119600, WP_000480019.1, WP_000893937.1, SAG0345_RS117255, 1154936.3.1418_5_4.peg, SAG0345_RS119270, WP_001021319.1, SAG0345_RS117385, SAG0345_RS117620, SAG0345_RS115915, SAG0345_RS119650, SAG0345_RS111775, 1154936.3.525_3.peg, SAG0345_RS119930, WP_000139165.1, SAG0345_RS112430, QOR44_RS02635, WP_000849675.1, SAG0345_RS112425, SAG0345_RS113775, SAG0345_RS115370, murB, WP_000905327.1, SAG0345_RS110620, SAG0345_RS111040

Subsystem: Cell wall biosynthesis